Taurine and hypotaurine metabolism in Klebsiella pneumoniae subsp pneumoniae KPNIH10
Subsystem of AGORA2 Klebsiella pneumoniae subsp pneumoniae KPNIH10, a genome-scale metabolic model of Klebsiella pneumoniae subsp pneumoniae KPNIH10, version 2.01. It holds 3 reactions and 7 genes.
Reactions are grouped by the subsystem they have in other AGORA2 strains.

1. 3-Sulfoalanine Carboxy-Lyase, EC 4.1.1.15, 4.1.1.29
   L-cysteate(1-) + proton -> Carbon dioxide + Taurine  (cytoplasm)
   Genes: WP_002916576.1

2. L-arginine:taurine amidinotransferase
   L-arginine + Taurine <-> Ornithine + Taurocyamine  (cytoplasm)
   Genes: KPNIH10_RS00495 or WP_002887897.1 or KPNIH10_RS03845 or KPNIH10_RS19525 or WP_002913732.1

3. Hypotaurine:NAD+ Oxidoreductase
   Water + Hypotaurine + Nicotinamide adenine dinucleotide <-> proton + Nicotinamide adenine dinucleotide - reduced + Taurine  (cytoplasm)
   Genes: WP_002921271.1

Genes: WP_002916576.1, KPNIH10_RS00495, WP_002887897.1, KPNIH10_RS03845, KPNIH10_RS19525, WP_002913732.1, WP_002921271.1